One subsystem of Kluyvera_ascorbata_ATCC_33433 (opencobra/cobratoolbox), a genome-scale metabolic model of Kluyvera ascorbata ATCC 33433: 27 reactions and 45 genes.

1. aldehyde dehydrogenase (aminoacetaldehyde, nad[c])
   Aminoacetaldehyde + Water + Nicotinamide adenine dinucleotide <=> Glycine + 2 proton + Nicotinamide adenine dinucleotide - reduced  (cytosol)
   Genes: g.241367.CDS.1844 or g.241367.CDS.355

2. 2-Oxogluterate synthase
   carbon dioxide + Nicotinamide adenine dinucleotide - reduced + Succinyl-CoA => 2-Oxoglutarate + Coenzyme A + Nicotinamide adenine dinucleotide  (cytosol)
   Genes: g.241367.CDS.1559 or g.241367.CDS.1389

3. alcohol dehydrogenase (glycerol), EC 1.1.1.21, 1.1.1.72
   D-Glyceraldehyde + proton + Nicotinamide adenine dinucleotide - reduced <=> Glycerol + Nicotinamide adenine dinucleotide  (cytosol)
   Genes: g.241367.CDS.4413 or g.241367.CDS.2620 or g.241367.CDS.4133 or g.241367.CDS.1804 or g.241367.CDS.648 or g.241367.CDS.4096 or g.241367.CDS.3209 or g.241367.CDS.3105

4. Dihydroxyacetone phosphotransferase, EC 2.7.1.121
   glycerone + Phosphoenolpyruvate => Dihydroxyacetone phosphate + pyruvate  (cytosol)
   Genes: g.241367.CDS.3737 or g.241367.CDS.3059

5. Methylglyoxal Synthase, EC 4.2.3.3
   Dihydroxyacetone phosphate => methylglyoxal + hydrogenphosphate  (cytosol)
   Genes: g.241367.CDS.332

6. Lactoylglutathione Lyase, EC 4.4.1.5
   Reduced glutathione + methylglyoxal => (R)-S-lactoylglutathionate(1-)  (cytosol)
   Genes: g.241367.CDS.3845

7. Hydroxyacylglutathione Hydrolase, EC 3.1.2.6
   Water + (R)-S-lactoylglutathionate(1-) => Reduced glutathione + proton + (R)-lactate  (cytosol)
   Genes: g.241367.CDS.2444

8. D-Lactate dehydrogenase irreversible
   2 Ferricytochrome c + (R)-lactate => 2 Ferrocytochrome C + 2 proton + pyruvate  (cytosol)
   Genes: g.241367.CDS.3518 or g.241367.CDS.3628

9. D-Lactate Dehydrogenase, EC 1.1.1.28
   (R)-lactate + Nicotinamide adenine dinucleotide <=> proton + Nicotinamide adenine dinucleotide - reduced + pyruvate  (cytosol)
   Genes: (g.241367.CDS.3628 or g.241367.CDS.3518) or (g.241367.CDS.3628 or g.241367.CDS.3518)

10. pyruvate formate lyase, EC 2.3.1.54
   Coenzyme A + pyruvate => Acetyl-CoA + Formate  (cytosol)
   Genes: (g.241367.CDS.1392 or g.241367.CDS.2445 or g.241367.CDS.2227 or g.241367.CDS.1714 or g.241367.CDS.1437) or (g.241367.CDS.1274 or g.241367.CDS.2775 or g.241367.CDS.2581 or g.241367.CDS.1599)

11. acetaldehyde dehydrogenase (acetylating), EC 1.2.1.10
   acetaldehyde + Coenzyme A + Nicotinamide adenine dinucleotide <=> Acetyl-CoA + proton + Nicotinamide adenine dinucleotide - reduced  (cytosol)
   Genes: g.241367.CDS.3209

12. Acetyl-CoA:carbon-dioxide ligase (ADP-forming)
   Acetyl-CoA + Carboxybiotin-carboxyl-carrier protein => Holocarboxylase (biotin covalent bound to Lys residue of apoC) + Malonyl-CoA  (cytosol)
   Genes: g.241367.CDS.258 and g.241367.CDS.1103

13. Pyruvate-flavodoxin oxidoreductase (EC 1.2.7.-)
   Acetyl-CoA + carbon dioxide + Reduced ferredoxin <=> Coenzyme A + Oxidized ferredoxin + proton + pyruvate  (cytosol)
   Genes: g.241367.CDS.2892

14. pyruvate oxidase
   Water + pyruvate + Ubiquinone-8 => acetate + carbon dioxide + Ubiquinol-8  (cytosol)
   Genes: g.241367.CDS.2940

15. acetate kinase, EC 2.7.2.1, 2.7.2.15
   acetate + ATP <=> Acetyl phosphate + ADP  (cytosol)
   Genes: g.241367.CDS.1980

16. acylphosphatase (2), EC 3.6.1.7
   Acetyl phosphate + Water => acetate + proton + hydrogenphosphate  (cytosol)
   Genes: g.241367.CDS.671

17. Pyrophosphate:acetate phosphotransferase
   acetate + Diphosphate => Acetyl phosphate + hydrogenphosphate  (cytosol)
   Genes: g.241367.CDS.423

18. phosphotransacetylase, EC 2.3.1.8
   Acetyl-CoA + hydrogenphosphate <=> Acetyl phosphate + Coenzyme A  (cytosol)
   Genes: g.241367.CDS.1759

19. pyruvate decarboxylase, EC 4.1.1.1
   proton + pyruvate => acetaldehyde + carbon dioxide  (cytosol)
   Genes: g.241367.CDS.4509 or g.241367.CDS.4509

20. D-lactate dehydrogenase
   (R)-lactate + Ubiquinone-8 => pyruvate + Ubiquinol-8  (cytosol)
   Genes: g.241367.CDS.3518 or g.241367.CDS.3628

21. Lactaldehyde Dehydrogenase, EC 1.2.1.22
   Water + (S)-lactaldehyde + Nicotinamide adenine dinucleotide => 2 proton + (S)-lactate + Nicotinamide adenine dinucleotide - reduced  (cytosol)
   Genes: g.241367.CDS.783 or g.241367.CDS.476 or g.241367.CDS.1215

22. S lactate acetaldehyde lyase formate forming, irreversible
   (S)-lactate => acetaldehyde + Formate  (cytosol)
   Genes: g.241367.CDS.2373

23. L-Lactate dehydrogenase, irreversible
   2 Ferricytochrome c + (S)-lactate => 2 Ferrocytochrome C + 2 proton + pyruvate  (cytosol)
   Genes: g.241367.CDS.2795 or g.241367.CDS.4457

24. L-Lactate dehydrogenase (ubiquinone), EC 1.1.2.3
   (S)-lactate + Ubiquinone-8 => pyruvate + Ubiquinol-8  (cytosol)
   Genes: g.241367.CDS.2795 or g.241367.CDS.4457

25. L-Lactate dehydrogenase (menaquinone), EC 1.1.2.3
   (S)-lactate + Menaquinone 8 => Menaquinol 8 + pyruvate  (cytosol)
   Genes: g.241367.CDS.2795 or g.241367.CDS.4457

26. Malic Enzyme (NADP), EC 1.1.1.40
   (S)-malate(2-) + Nicotinamide adenine dinucleotide phosphate => carbon dioxide + Nicotinamide adenine dinucleotide phosphate - reduced + pyruvate  (cytosol)
   Genes: g.241367.CDS.678

27. phosphoenolpyruvate carboxylase, EC 4.1.1.31
   carbon dioxide + Water + Phosphoenolpyruvate => proton + Oxaloacetate + hydrogenphosphate  (cytosol)
   Genes: g.241367.CDS.3802

Genes: g.241367.CDS.1844, g.241367.CDS.355, g.241367.CDS.3209, g.241367.CDS.258, g.241367.CDS.1103, g.241367.CDS.1980, g.241367.CDS.671, g.241367.CDS.1559, g.241367.CDS.1389, g.241367.CDS.4413, g.241367.CDS.2620, g.241367.CDS.4133, g.241367.CDS.1804, g.241367.CDS.648, g.241367.CDS.4096, g.241367.CDS.3105, g.241367.CDS.3737, g.241367.CDS.3059, g.241367.CDS.3518, g.241367.CDS.3628, g.241367.CDS.2444, g.241367.CDS.2373, g.241367.CDS.783, g.241367.CDS.476, g.241367.CDS.1215, g.241367.CDS.3845, g.241367.CDS.2795, g.241367.CDS.4457, g.241367.CDS.678, g.241367.CDS.332, g.241367.CDS.1392, g.241367.CDS.2445, g.241367.CDS.2227, g.241367.CDS.1714, g.241367.CDS.1437, g.241367.CDS.1274, g.241367.CDS.2775, g.241367.CDS.2581, g.241367.CDS.1599, g.241367.CDS.2892, g.241367.CDS.2940, g.241367.CDS.3802, g.241367.CDS.423, g.241367.CDS.1759, g.241367.CDS.4509

Subsystem: Pyruvate metabolism